Organism: Saccharomyces cerevisiae S288C
Source: YMDB

Reactions of these enzymes among the pathway's metabolites:
1. DG(10:0/25:0/0:0) + Cytidine triphosphate => PA(10:0/10:0) + Hydrogen Ion + CDP; enzyme: CTP-dependent diacylglycerol kinase 1 (DGK1)
2. PA(10:0/10:0) + Water => DG(10:0/25:0/0:0) + Phosphate; enzyme: Phosphatidic acid phosphohydrolase 1 (PAH1)
3. DG(10:0/25:0/0:0) + water => hydron + Palmitic acid + MG(10:0/0:0/0:0); enzyme: Lipase 3 (TGL3)
4. MG(10:0/0:0/0:0) + water => Palmitic acid + hydron + Glycerol; enzyme: Monoglyceride lipase (YJU3)

Proteins:
Diacylglycerol O-acyltransferase 1 (DGA1, YOR245C, Q08650); Probable 1-acyl-sn-glycerol-3-phosphate acyltransferase (SLC1, YDL052C, P33333); Glycerol-3-phosphate O-acyltransferase 1 (GPT1, YBL011W, P32784); Glycerol-3-phosphate O-acyltransferase 2 (GPT2, YKR067W, P36148); Lysophospholipid acyltransferase (ALE1, YOR175C, Q08548); CTP-dependent diacylglycerol kinase 1 (DGK1, YOR311C, Q12382); Sterol esterase TGL1 (TGL1, YKL140W, P34163); Lipase 2 (TGL2, YDR058C, P54857); Lipase 3 (TGL3, YMR313C, P40308); Lipase 5 (TGL5, YOR081C, Q12043); Lipase 4 (TGL4, YKR089C, P36165); Monoglyceride lipase (YJU3, YKL094W, P28321); Phosphatidic acid phosphohydrolase 1 (PAH1, YMR165C, P32567); Lysophosphatidic acid:oleoyl-CoA acyltransferase 1 (LOA1, YPR139C, Q06508)

Metabolites:
Coenzyme A; CDP; Palmitic acid; Glycerol 3-phosphate; Cytidine triphosphate; Glycerol; cerotic acid; hydron; water; phosphate; PA(16:0/16:1(9Z)); DG(10:0/25:0/0:0); LPA(10:0/0:0); MG(10:0/0:0/0:0); PA(10:0/10:0); TG(10:0/10:0/25:0)

Pathway: Triacylglycerol metabolism TG(10:0/10:0/25:0) (PW007677)